Nucleotide metabolism - Clavispora lusitaniae CBS 6936
KEGG pathway clus01232
Organism: Clavispora lusitaniae CBS 6936 (Eukaryotes > Fungi > Ascomycetes > Pichiomycetes)
Projected from a reference pathway through KEGG orthologs, so not all of it need apply to this organism.
Class: Pathway map

Deoxyribonucleotide biosynthesis, ADP/GDP/CDP/UDP => dATP/dGTP/dCTP/dUTP (module M00053, complete in this genome):
1) ADP => dADP. dADP + Thioredoxin disulfide + H2O <=> Thioredoxin + ADP (R02017, EC 1.17.4.1). Catalysed by ribonucleoside-diphosphate reductase subunit M1: A9F13_13g00308, A9F13_28g00429; ribonucleoside-diphosphate reductase subunit M2: A9F13_10g02387.
2) dADP <=> dATP. ATP + dADP <=> ADP + dATP (R01137, EC 2.7.4.6). Catalysed by nucleoside-diphosphate kinase: A9F13_09g01914.
3) New starting compound: GDP => dGDP. dGDP + Thioredoxin disulfide + H2O <=> GDP + Thioredoxin (R02019, EC 1.17.4.1). Catalysed by ribonucleoside-diphosphate reductase subunit M1: A9F13_13g00308, A9F13_28g00429; ribonucleoside-diphosphate reductase subunit M2: A9F13_10g02387.
4) dGDP <=> dGTP. ATP + dGDP <=> ADP + dGTP (R01857, EC 2.7.4.6). Catalysed by nucleoside-diphosphate kinase: A9F13_09g01914.
5) New starting compound: CDP => dCDP. dCDP + Thioredoxin disulfide + H2O <=> Thioredoxin + CDP (R02024, EC 1.17.4.1). Catalysed by ribonucleoside-diphosphate reductase subunit M1: A9F13_13g00308, A9F13_28g00429; ribonucleoside-diphosphate reductase subunit M2: A9F13_10g02387.
6) dCDP <=> dCTP. ATP + dCDP <=> ADP + dCTP (R02326, EC 2.7.4.6). Catalysed by nucleoside-diphosphate kinase: A9F13_09g01914.
7) New starting compound: UDP <=> dUDP. dUDP + Thioredoxin disulfide + H2O <=> Thioredoxin + UDP (R02018, EC 1.17.4.1). Catalysed by ribonucleoside-diphosphate reductase subunit M1: A9F13_13g00308, A9F13_28g00429; ribonucleoside-diphosphate reductase subunit M2: A9F13_10g02387.
8) dUDP <=> dUTP. ATP + dUDP <=> ADP + dUTP (R02331, EC 2.7.4.6). Catalysed by nucleoside-diphosphate kinase: A9F13_09g01914.

Pyrimidine deoxyribonucleotide biosynthesis, UDP => dTTP (module M00938, complete in this genome):
1) UDP <=> dUDP. Reaction R02018 (A9F13_13g00308, A9F13_28g00429, A9F13_10g02387), as in step 7 of module M00053.
2) dUDP <=> dUTP. Reaction R02331 (A9F13_09g01914), as in step 8 of module M00053.
3) dUTP => dUMP. dUTP + H2O <=> dUMP + Diphosphate (R02100, EC 3.6.1.23). Catalysed by dUTP diphosphatase: A9F13_12g01617.
4) dUMP => dTMP. dUMP + 5,10-Methylenetetrahydrofolate <=> Dihydrofolate + dTMP (R02101, EC 2.1.1.45). Catalysed by thymidylate synthase: A9F13_10g01771.
5) dTMP => dTDP. ATP + dTMP <=> ADP + dTDP (R02094, EC 2.7.4.9). Catalysed by dTMP kinase: A9F13_01g06897.
6) dTDP <=> dTTP. ATP + dTDP <=> ADP + dTTP (R02093, EC 2.7.4.6). Catalysed by nucleoside-diphosphate kinase: A9F13_09g01914.

Adenine ribonucleotide biosynthesis, IMP => ADP,ATP (module M00049, complete in this genome):
1) IMP => N6-(1,2-Dicarboxyethyl)-AMP. GTP + IMP + L-Aspartate <=> GDP + Orthophosphate + N6-(1,2-Dicarboxyethyl)-AMP (R01135, EC 6.3.4.4). Catalysed by adenylosuccinate synthase: A9F13_23g00748.
2) N6-(1,2-Dicarboxyethyl)-AMP => AMP. N6-(1,2-Dicarboxyethyl)-AMP <=> Fumarate + AMP (R01083, EC 4.3.2.2). Catalysed by adenylosuccinate lyase: A9F13_09g02090.
3) AMP <=> ADP. ATP + AMP <=> 2 ADP (R00127, EC 2.7.4.3). Catalysed by adenylate kinase: A9F13_16g01089; adenylate kinase: A9F13_04g03927. Alternatively: Nucleoside triphosphate + AMP <=> NDP + ADP (R00333, EC 2.7.4.10). Catalysed by nucleoside-triphosphate--adenylate kinase: A9F13_03g01584.
4) ADP <=> ATP. ATP + NDP <=> ADP + Nucleoside triphosphate (R00331, EC 2.7.4.6). Catalysed by nucleoside-diphosphate kinase: A9F13_09g01914.

Guanine ribonucleotide biosynthesis, IMP => GDP,GTP (module M00050, complete in this genome):
1) IMP => Xanthosine 5'-phosphate. IMP + NAD+ + H2O <=> Xanthosine 5'-phosphate + NADH + H+ (R01130, EC 1.1.1.205). Catalysed by IMP dehydrogenase: A9F13_13g00605.
2) Xanthosine 5'-phosphate => GMP. ATP + Xanthosine 5'-phosphate + Ammonia <=> AMP + Diphosphate + GMP (R01230, EC 6.3.5.2). Catalysed by GMP synthase (glutamine-hydrolysing): A9F13_16g00737. Alternatively: ATP + Xanthosine 5'-phosphate + L-Glutamine + H2O <=> AMP + Diphosphate + GMP + L-Glutamate (R01231, EC 6.3.5.2). Catalysed by GMP synthase (glutamine-hydrolysing): A9F13_16g00737.
3) GMP <=> GDP. ATP + GMP <=> ADP + GDP (R00332, EC 2.7.4.8). Catalysed by guanylate kinase: A9F13_14g01100.
4) GDP <=> GTP. ATP + GDP <=> ADP + GTP (R00330, EC 2.7.4.6). Catalysed by nucleoside-diphosphate kinase: A9F13_09g01914.

Pyrimidine ribonucleotide biosynthesis, UMP => UDP/UTP,CDP/CTP (module M00052, complete in this genome):
1) UMP <=> UDP. ATP + UMP <=> ADP + UDP (R00158, EC 2.7.4.14). Catalysed by UMP-CMP kinase: A9F13_06g00264.
2) UDP <=> UTP. ATP + UDP <=> ADP + UTP (R00156, EC 2.7.4.6). Catalysed by nucleoside-diphosphate kinase: A9F13_09g01914.
3) UTP => CTP. ATP + UTP + Ammonia <=> ADP + Orthophosphate + CTP (R00571, EC 6.3.4.2). Catalysed by CTP synthase: A9F13_02g03949. Alternatively: ATP + UTP + L-Glutamine + H2O <=> ADP + Orthophosphate + CTP + L-Glutamate (R00573, EC 6.3.4.2). Catalysed by CTP synthase: A9F13_02g03949.
4) CTP <=> CDP. ATP + CDP <=> ADP + CTP (R00570, EC 2.7.4.6). Catalysed by nucleoside-diphosphate kinase: A9F13_09g01914.

Adenine ribonucleotide degradation, AMP => Urate (module M00958, partly present):
1) AMP => IMP. AMP + H2O <=> IMP + Ammonia (R00181, EC 3.5.4.6). Catalysed by AMP deaminase: A9F13_07g00737.
2) IMP => Inosine. IMP + H2O <=> Inosine + Orthophosphate (R01126, EC 3.1.3.5, 3.1.3.99, 3.1.3.-). Catalysed by 5'/3'-nucleotidase: A9F13_05g00814; IMP and pyridine-specific 5'-nucleotidase: A9F13_17g01364.
3) From the substrate of step 1: AMP => Adenosine. AMP + H2O <=> Adenosine + Orthophosphate (R00183, EC 3.1.3.5). Catalysed by 5'/3'-nucleotidase: A9F13_05g00814.
4) Adenosine => Inosine. Reaction R01560. No gene is listed for this step.
5) Inosine <=> Hypoxanthine. Inosine + Orthophosphate <=> Hypoxanthine + alpha-D-Ribose 1-phosphate (R01863, EC 2.4.2.1). Catalysed by purine-nucleoside phosphorylase: A9F13_01g03707.
6) Hypoxanthine => Xanthine. Reaction R01768 or R01769. No gene is listed for this step.
7) Xanthine => Urate. Reaction R02103 or R02107. No gene is listed for this step.

Guanine ribonucleotide degradation, GMP => Urate (module M00959, partly present):
1) GMP => Guanosine. GMP + H2O <=> Guanosine + Orthophosphate (R01227, EC 3.1.3.5). Catalysed by 5'/3'-nucleotidase: A9F13_05g00814.
2) Guanosine <=> Guanine. Guanosine + Orthophosphate <=> Guanine + alpha-D-Ribose 1-phosphate (R02147, EC 2.4.2.1). Catalysed by purine-nucleoside phosphorylase: A9F13_01g03707.
3) Guanine => Xanthine. Guanine + H2O <=> Xanthine + Ammonia (R01676, EC 3.5.4.3). Catalysed by guanine deaminase: A9F13_02g01287.
4) Xanthine => Urate. Reaction R02103 or R02107. No gene is listed for this step.

Further reactions:
- ADP => AMP. ADP + H2O <=> AMP + Orthophosphate (R00122, EC 3.6.1.5). Catalysed by Golgi apyrase: A9F13_09g00968, A9F13_11g00242.
- Adenine <=> AMP. AMP + Diphosphate <=> Adenine + 5-Phospho-alpha-D-ribose 1-diphosphate (R00190, EC 2.4.2.7). Catalysed by adenine phosphoribosyltransferase: A9F13_01g09108.
- Adenine => Hypoxanthine. Adenine + H2O <=> Hypoxanthine + Ammonia (R01244, EC 3.5.4.2). Catalysed by adenine deaminase: A9F13_24g00528.
- Hypoxanthine => IMP. IMP + Diphosphate <=> Hypoxanthine + 5-Phospho-alpha-D-ribose 1-diphosphate (R01132, EC 2.4.2.8). Catalysed by hypoxanthine phosphoribosyltransferase: A9F13_25g00429.
- GDP => GMP. GDP + H2O <=> GMP + Orthophosphate (R00328, EC 3.6.1.5). Catalysed by Golgi apyrase: A9F13_09g00968, A9F13_11g00242.
- dGMP => Deoxyguanosine. dGMP + H2O <=> Deoxyguanosine + Orthophosphate (R01968, EC 3.1.3.5, 3.1.3.89). Catalysed by 5'/3'-nucleotidase: A9F13_05g00814; 5'-deoxynucleotidase: A9F13_01g03036.
- Deoxyguanosine <=> Guanine. Deoxyguanosine + Orthophosphate <=> Guanine + 2-Deoxy-D-ribose 1-phosphate (R01969, EC 2.4.2.1). Catalysed by purine-nucleoside phosphorylase: A9F13_01g03707.
- Guanine => GMP. GMP + Diphosphate <=> Guanine + 5-Phospho-alpha-D-ribose 1-diphosphate (R01229, EC 2.4.2.8). Catalysed by hypoxanthine phosphoribosyltransferase: A9F13_25g00429.
- dGMP <=> dGDP. ATP + dGMP <=> ADP + dGDP (R02090, EC 2.7.4.8). Catalysed by guanylate kinase: A9F13_14g01100.
- CDP => CMP. CDP + H2O <=> CMP + Orthophosphate (R00514, EC 3.6.1.5). Catalysed by Golgi apyrase: A9F13_09g00968, A9F13_11g00242.
- Cytosine => Uracil. Cytosine + H2O <=> Uracil + Ammonia (R00974, EC 3.5.4.1). Catalysed by cytosine/creatinine deaminase: A9F13_05g02123.
- Uracil => UMP. UMP + Diphosphate <=> Uracil + 5-Phospho-alpha-D-ribose 1-diphosphate (R00966, EC 2.4.2.9). Catalysed by uracil phosphoribosyltransferase: A9F13_03g00572.
- UMP => Uridine. UMP + H2O <=> Uridine + Orthophosphate (R00963, EC 3.1.3.5). Catalysed by 5'/3'-nucleotidase: A9F13_05g00814.
- Uridine => UMP. ATP + Uridine <=> ADP + UMP (R00964, EC 2.7.1.48). Catalysed by uridine kinase: A9F13_17g01078, A9F13_24g00616.
- Uridine => UMP. GTP + Uridine <=> GDP + UMP (R00968, EC 2.7.1.48). Catalysed by uridine kinase: A9F13_17g01078, A9F13_24g00616.
- Uridine => Uracil. Uridine + H2O <=> Uracil + D-Ribose (R01080, EC 3.2.2.3). Catalysed by uridine nucleosidase: A9F13_07g03520.
- CMP => Cytidine. CMP + H2O <=> Cytidine + Orthophosphate (R00511, EC 3.1.3.5). Catalysed by 5'/3'-nucleotidase: A9F13_05g00814.
- Cytidine => CMP. ATP + Cytidine <=> ADP + CMP (R00513, EC 2.7.1.48). Catalysed by uridine kinase: A9F13_17g01078, A9F13_24g00616.
- CMP <=> CDP. ATP + CMP <=> ADP + CDP (R00512, EC 2.7.4.14). Catalysed by UMP-CMP kinase: A9F13_06g00264.
- Cytidine => CMP. GTP + Cytidine <=> GDP + CMP (R00517, EC 2.7.1.48). Catalysed by uridine kinase: A9F13_17g01078, A9F13_24g00616.
- Cytidine => Uridine. Cytidine + H2O <=> Uridine + Ammonia (R01878, EC 3.5.4.5). Catalysed by cytidine deaminase: A9F13_12g00099.
- dCMP => dUMP. dCMP + H2O <=> dUMP + Ammonia (R01663, EC 3.5.4.12). Catalysed by dCMP deaminase: A9F13_11g00440.
- dUMP => dUDP. ATP + dUMP <=> ADP + dUDP (R02098, EC 2.7.4.9). Catalysed by dTMP kinase: A9F13_01g06897.
- dUMP => Deoxyuridine. dUMP + H2O <=> Deoxyuridine + Orthophosphate (R02102, EC 3.1.3.5, 3.1.3.89). Catalysed by 5'/3'-nucleotidase: A9F13_05g00814; 5'-deoxynucleotidase: A9F13_01g03036.
- dCMP => Deoxycytidine. dCMP + H2O <=> Deoxycytidine + Orthophosphate (R01664, EC 3.1.3.5, 3.1.3.89). Catalysed by 5'/3'-nucleotidase: A9F13_05g00814; 5'-deoxynucleotidase: A9F13_01g03036.
- dCMP <=> dCDP. ATP + dCMP <=> ADP + dCDP (R01665, EC 2.7.4.14). Catalysed by UMP-CMP kinase: A9F13_06g00264.
- Deoxycytidine => Deoxyuridine. Deoxycytidine + H2O <=> Deoxyuridine + Ammonia (R02485, EC 3.5.4.5). Catalysed by cytidine deaminase: A9F13_12g00099.
- dTMP => Thymidine. dTMP + H2O <=> Thymidine + Orthophosphate (R01569, EC 3.1.3.5, 3.1.3.89). Catalysed by 5'/3'-nucleotidase: A9F13_05g00814; 5'-deoxynucleotidase: A9F13_01g03036.
- dTDP => dTMP. dTDP + H2O <=> dTMP + Orthophosphate (R02092, EC 3.6.1.5). Catalysed by Golgi apyrase: A9F13_09g00968, A9F13_11g00242.
- dTTP => dTDP. dTTP + H2O <=> dTDP + Orthophosphate (R02095, EC 3.6.1.5). Catalysed by Golgi apyrase: A9F13_09g00968, A9F13_11g00242.
- dTTP => dTMP. dTTP + H2O <=> dTMP + Diphosphate (R11323, EC 3.6.1.-). Catalysed by nucleoside triphosphate pyrophosphatase: A9F13_26g00341.
- Adenosine <=> AMP. ATP + Adenosine <=> ADP + AMP (R00185, EC 2.7.1.20). Catalysed by adenosine kinase: A9F13_20g00429.
- Adenosine <=> Adenine. Adenosine + Orthophosphate <=> Adenine + alpha-D-Ribose 1-phosphate (R01561, EC 2.4.2.1). Catalysed by purine-nucleoside phosphorylase: A9F13_01g03707.
- Xanthine => Xanthosine 5'-phosphate. Xanthosine 5'-phosphate + Diphosphate <=> Xanthine + 5-Phospho-alpha-D-ribose 1-diphosphate (R02142, EC 2.4.2.8). Catalysed by hypoxanthine phosphoribosyltransferase: A9F13_25g00429.
- Xanthosine 5'-phosphate => Xanthosine. Xanthosine 5'-phosphate + H2O <=> Xanthosine + Orthophosphate (R02719, EC 3.1.3.5). Catalysed by 5'/3'-nucleotidase: A9F13_05g00814.
- Xanthosine <=> Xanthine. Xanthosine + Orthophosphate <=> Xanthine + alpha-D-Ribose 1-phosphate (R02297, EC 2.4.2.1). Catalysed by purine-nucleoside phosphorylase: A9F13_01g03707.
- ATP => ADP. ATP + H2O <=> ADP + Orthophosphate (R00086, EC 3.6.1.5). Catalysed by Golgi apyrase: A9F13_09g00968, A9F13_11g00242.
- GTP => GDP. GTP + H2O <=> GDP + Orthophosphate (R00335, EC 3.6.1.5). Catalysed by Golgi apyrase: A9F13_09g00968, A9F13_11g00242.
- UTP => UDP. UTP + H2O <=> UDP + Orthophosphate (R00159, EC 3.6.1.5). Catalysed by Golgi apyrase: A9F13_09g00968, A9F13_11g00242.
- UTP => UMP. UTP + H2O <=> UMP + Diphosphate (R00662, EC 3.6.1.-). Catalysed by nucleoside triphosphate pyrophosphatase: A9F13_26g00341.
- CTP => CMP. CTP + H2O <=> CMP + Diphosphate (R00515, EC 3.6.1.-). Catalysed by nucleoside triphosphate pyrophosphatase: A9F13_26g00341.
- CTP => CDP. CTP + H2O <=> CDP + Orthophosphate (R00569, EC 3.6.1.5). Catalysed by Golgi apyrase: A9F13_09g00968, A9F13_11g00242.
- XTP => Xanthosine 5'-phosphate. XTP + H2O <=> Xanthosine 5'-phosphate + Diphosphate (R02720, EC 3.6.1.66). Catalysed by XTP/dITP diphosphohydrolase: A9F13_01g05412.
- dIDP <=> dITP. ATP + dIDP <=> ADP + dITP (R03530, EC 2.7.4.6). Catalysed by nucleoside-diphosphate kinase: A9F13_09g01914.
- dITP => 2'-Deoxyinosine 5'-phosphate. dITP + H2O <=> 2'-Deoxyinosine 5'-phosphate + Diphosphate (R03531, EC 3.6.1.66). Catalysed by XTP/dITP diphosphohydrolase: A9F13_01g05412.
- 2'-Deoxyinosine 5'-phosphate => Deoxyinosine. 2'-Deoxyinosine 5'-phosphate + H2O <=> Deoxyinosine + Orthophosphate (R12958, EC 3.1.3.5, 3.1.3.89). Catalysed by 5'/3'-nucleotidase: A9F13_05g00814; 5'-deoxynucleotidase: A9F13_01g03036.
- Deoxyinosine <=> Hypoxanthine. Deoxyinosine + Orthophosphate <=> Hypoxanthine + 2-Deoxy-D-ribose 1-phosphate (R02748, EC 2.4.2.1). Catalysed by purine-nucleoside phosphorylase: A9F13_01g03707.
- ITP => IDP. ITP + H2O <=> IDP + Orthophosphate (R00719, EC 3.6.1.5). Catalysed by Golgi apyrase: A9F13_09g00968, A9F13_11g00242.
- IDP <=> ITP. ATP + IDP <=> ADP + ITP (R00722, EC 2.7.4.6). Catalysed by nucleoside-diphosphate kinase: A9F13_09g01914.
- IDP => IMP. IDP + H2O <=> IMP + Orthophosphate (R00961, EC 3.6.1.5). Catalysed by Golgi apyrase: A9F13_09g00968, A9F13_11g00242.
- dAMP <=> dADP. ATP + dAMP <=> ADP + dADP (R01547, EC 2.7.4.3). Catalysed by adenylate kinase: A9F13_16g01089; adenylate kinase: A9F13_04g03927.
- dAMP => Deoxyadenosine. dAMP + H2O <=> Deoxyadenosine + Orthophosphate (R02088, EC 3.1.3.5, 3.1.3.89). Catalysed by 5'/3'-nucleotidase: A9F13_05g00814; 5'-deoxynucleotidase: A9F13_01g03036.
- Deoxyadenosine <=> Adenine. Deoxyadenosine + Orthophosphate <=> Adenine + 2-Deoxy-D-ribose 1-phosphate (R02557, EC 2.4.2.1). Catalysed by purine-nucleoside phosphorylase: A9F13_01g03707.

Modules complete in this genome:
- Adenine ribonucleotide biosynthesis, IMP => ADP,ATP (M00049)
- Guanine ribonucleotide biosynthesis, IMP => GDP,GTP (M00050)
- Pyrimidine ribonucleotide biosynthesis, UMP => UDP/UTP,CDP/CTP (M00052)
- Deoxyribonucleotide biosynthesis, ADP/GDP/CDP/UDP => dATP/dGTP/dCTP/dUTP (M00053)
- Pyrimidine deoxyribonucleotide biosynthesis, UDP => dTTP (M00938)
